One subsystem of bin.57 (ParkinsonLab/Chicken_microbiome), a genome-scale metabolic model of an organism or community that the file does not name: 4 reactions and 1 gene.

reaction | equation | compartment | EC | gene rule | PMID
D-glucose-6-phosphate aldose-ketose-isomerase | D-glucose-6-phosphate ⇌ D-fructose-6-phosphate | cytosol | 5.3.1.9 | k141_842883_1150_5 | -
beta-D-Glucose 6-phosphate ketol-isomerase | beta-D-Glucose 6-phosphate ⇌ D-fructose-6-phosphate | cytosol | 5.3.1.9 | k141_842883_1150_5 | -
alpha-D-Glucose 6-phosphate ketol-isomerase | D-glucose-6-phosphate ⇌ beta-D-Glucose 6-phosphate | cytosol | 5.3.1.9 | k141_842883_1150_5 | -
alpha-D-Glucose 6-phosphate ketol-isomerase | 6-O-phosphonato-alpha-D-glucopyranose ⇌ 6-O-phosphonato-beta-D-fructofuranose | cytosol | 5.3.1.9 | k141_842883_1150_5 | -

Subsystem: GDP-mannose biosynthesis